Fig3A_workspace (cristalzucsd/Achromobacter_xylosoxidans): Stickland Reaction
Organism: Achromobacter
3 reactions and 2 genes.
The model file names no subsystems; reactions are grouped by the subsystem or pathway that their identifiers have in BiGG, VMH, KEGG or MetaCyc, so a group may be only a fragment of its pathway.

reaction | equation | compartment | EC | gene rule | PMID
R_ILETA2: Branched-chain-amino-acid transaminase | (S)-3-Methyl-2-oxopentanoate + L-Glutamate ⇌ 2-Oxoglutarate + L-Isoleucine | cytosol | - | G_fig_222_273_peg_1114 | -
R_ALATA_D: D-alanine transaminase | 2-Oxoglutarate + D-Alanine ⇌ D-Glutamate + Pyruvate | cytosol | 2.6.1.21 | G_fig_222_273_peg_5883 | -
R_OIVD2E | (S)-3-Methyl-2-oxopentanoate + CoA + 4 H+ + NAD+ → CO2 + 2-methylbutanoyl-CoA + NADH | cytosol | - | - | -